# Cardiolipin Biosynthesis CL(12:0/16:0/16:0/i-21:0) (SMP0190641)

Organism: Homo sapiens
Category: Metabolite Pathway / Metabolic

## Summary
Cardiolipin (CL) is an important component of the inner mitochondrial membrane where it constitutes about 20% of the total lipid composition. It is essential for the optimal function of numerous enzymes that are involved in mitochondrial energy metabolism (Wikipedia). Cardiolipin biosynthesis occurs mainly in the mitochondria, but there also exists an alternative synthesis route for CDP-diacylglycerol that takes place in the endoplasmic reticulum. This second route may supplement this pathway. All membrane-localized enzymes are coloured dark green in the image. First, dihydroxyacetone phosphate (or glycerone phosphate) from glycolysis is used by the cytosolic enzyme glycerol-3-phosphate dehydrogenase [NAD(+)] to synthesize sn-glycerol 3-phosphate. Second, the mitochondrial outer membrane enzyme glycerol-3-phosphate acyltransferase esterifies an acyl-group to the sn-1 position of sn-glycerol 3-phosphate to form 1-acyl-sn-glycerol 3-phosphate (lysophosphatidic acid or LPA). Third, the enzyme 1-acyl-sn-glycerol-3-phosphate acyltransferase converts LPA into phosphatidic acid (PA or 1,2-diacyl-sn-glycerol 3-phosphate) by esterifying an acyl-group to the sn-2 position of the glycerol backbone. PA is then transferred to the inner mitochondrial membrane to continue cardiolipin synthesis. Fourth, magnesium-dependent phosphatidate cytidylyltransferase catalyzes the conversion of PA into CDP-diacylglycerol. Fifth, CDP-diacylglycerol--glycerol-3-phosphate 3-phosphatidyltransferase synthesizes phosphatidylglycerophosphate (PGP). Sixth, phosphatidylglycerophosphatase and protein-tyrosine phosphatase dephosphorylates PGP to form phosphatidylglycerol (PG). Last, cardiolipin synthase catalyzes the synthesis of cardiolipin by transferring a phosphatidyl group from a second CDP-diacylglycerol to PG. It requires a divalent metal cation cofactor.

## Proteins
Glycerol-3-phosphate dehydrogenase [NAD(+)], cytoplasmic (GPD1, P21695); 1-Acyl-sn-glycerol-3-phosphate acyltransferase epsilon (AGPAT5, Q9NUQ2); Phosphatidate cytidylyltransferase 2 (CDS2, O95674); CDP-diacylglycerol--glycerol-3-phosphate 3-phosphatidyltransferase, mitochondrial (PGS1, Q32NB8); Phosphatidylglycerophosphatase and protein-tyrosine phosphatase 1 (PTPMT1, Q8WUK0); Cardiolipin synthase (CRLS1, Q9UJA2); Glycerol-3-phosphate acyltransferase

## Genes in the diagram
GPAM

## Metabolites
CDP-DG(12:0/16:0); Coenzyme A; Cytidine monophosphate; Cytidine triphosphate; Dihydroxyacetone phosphate; Glycerol 3-phosphate; Hydrogen Ion; Lauroyl-CoA; LysoPA(12:0/0:0); NAD; NADH; PA(12:0/16:0); PG(16:0/16:0); PGP(12:0/16:0); Phosphate; Pyrophosphate; Water

## Reactions among these elements
1. Dihydroxyacetone phosphate + NADH => Glycerol 3-phosphate + NAD; catalysed by Glycerol-3-phosphate dehydrogenase [NAD(+)], cytoplasmic (GPD1)
2. Lauroyl-CoA + Glycerol 3-phosphate => Coenzyme A + LysoPA(12:0/0:0); catalysed by Glycerol-3-phosphate acyltransferase (GPAM), glycerol-3-phosphate acyltransferase

## References
PMID 16678169, PMID 21173190, PMID 22409430, PMID 16460752, PMID 24549054, PMID 7772607, PMID 14702039, PMID 17974005